# Carbon fixation pathways in prokaryotes - Rickettsia canadensis McKiel
KEGG pathway rcm00720
Organism: Rickettsia canadensis McKiel (Prokaryotes > Bacteria > Alphaproteobacteria > Rickettsia)
Projected from a reference pathway through KEGG orthologs, so not all of it need apply to this organism.
Class: Metabolism > Energy metabolism

Reductive citrate cycle (Arnon-Buchanan cycle) (module M00173, partly present):
Step 1: Acetyl-CoA => Pyruvate. Reaction R01196 or R10866. No gene is listed for this step.
Step 2: Pyruvate => Phosphoenolpyruvate. ATP + Pyruvate + Orthophosphate <=> AMP + Phosphoenolpyruvate + Diphosphate (R00206, EC 2.7.9.1). Catalysed by pyruvate, orthophosphate dikinase: A1E_02845.
Step 3: Phosphoenolpyruvate => Oxaloacetate. Reaction R00345. No gene is listed for this step.
Step 4: Oxaloacetate => (S)-Malate. (S)-Malate + NAD+ <=> Oxaloacetate + NADH + H+ (R00342, EC 1.1.1.37). Catalysed by malate dehydrogenase: A1E_03540.
Step 5: (S)-Malate <=> Fumarate. (S)-Malate <=> Fumarate + H2O (R01082, EC 4.2.1.2). Catalysed by fumarate hydratase, class II: fumC (A1E_04395).
Step 6: Fumarate <=> Succinate. Quinone + Succinate <=> Hydroquinone + Fumarate (R02164, EC 1.3.5.1). Catalysed by succinate dehydrogenase flavoprotein subunit: A1E_00655; succinate dehydrogenase iron-sulfur subunit: A1E_00210; succinate dehydrogenase cytochrome b subunit: A1E_00640; succinate dehydrogenase membrane anchor subunit: A1E_00650.
Step 7: Succinate => Succinyl-CoA. ATP + Succinate + CoA <=> ADP + Orthophosphate + Succinyl-CoA (R00405, EC 6.2.1.5). Catalysed by succinyl-CoA synthetase alpha subunit: A1E_03185; succinyl-CoA synthetase beta subunit: A1E_03180.
Step 8: Succinyl-CoA => 2-Oxoglutarate. Reaction R01197. No gene is listed for this step.
Step 9: 2-Oxoglutarate => Isocitrate. Isocitrate + NADP+ <=> 2-Oxoglutarate + CO2 + NADPH + H+ (R00267, EC 1.1.1.42). Catalysed by isocitrate dehydrogenase: A1E_01530.
Step 10: Isocitrate => cis-Aconitate. Isocitrate <=> cis-Aconitate + H2O (R01900, EC 4.2.1.3). Catalysed by aconitate hydratase: A1E_05095.
Step 11: cis-Aconitate => Citrate. Citrate <=> cis-Aconitate + H2O (R01325, EC 4.2.1.3). Catalysed by aconitate hydratase: A1E_05095.
Step 12: Citrate => (3S)-Citryl-CoA. Reaction R01322. No gene is listed for this step.
Step 13: (3S)-Citryl-CoA => Oxaloacetate + Acetyl-CoA. Reaction R00354. No gene is listed for this step.

Further reactions:
* 10-Formyltetrahydrofolate => 5,10-Methenyltetrahydrofolate. 5,10-Methenyltetrahydrofolate + H2O <=> 10-Formyltetrahydrofolate + H+ (R01655, EC 3.5.4.9). Catalysed by methylenetetrahydrofolate dehydrogenase (NADP+) / methenyltetrahydrofolate cyclohydrolase: A1E_02990.
* 5,10-Methenyltetrahydrofolate => 5,10-Methylenetetrahydrofolate. 5,10-Methylenetetrahydrofolate + NADP+ <=> 5,10-Methenyltetrahydrofolate + NADPH (R01220, EC 1.5.1.5). Catalysed by methylenetetrahydrofolate dehydrogenase (NADP+) / methenyltetrahydrofolate cyclohydrolase: A1E_02990.
